P1_D1 (Mvgnu/glyclact): Transport, Outer Membrane Porin (part 1 of 2)
Organism: an organism or community that the file does not name
282 reactions and 16 genes.
The model file names no subsystems; reactions are grouped by the subsystem or pathway that their identifiers have in BiGG, VMH, KEGG or MetaCyc, so a group may be only a fragment of its pathway.

1. (R)-Propane-1,2-diol transport via diffusion (extracellular to periplasm)
   (R)-Propane-1,2-diol [extracellular space] ⇌ (R)-Propane-1,2-diol [periplasm]
   Genes: LEKOLBFH_00526 or LEKOLBFH_01278 or LEKOLBFH_01927 or LEKOLBFH_02224 or LEKOLBFH_02320 or LEKOLBFH_02515

2. (S)-Propane-1,2-diol transport via diffusion (extracellular to periplasm)
   (S)-Propane-1,2-diol [extracellular space] ⇌ (S)-Propane-1,2-diol [periplasm]
   Genes: LEKOLBFH_00526 or LEKOLBFH_01278 or LEKOLBFH_01927 or LEKOLBFH_02224 or LEKOLBFH_02320 or LEKOLBFH_02515

3. 23cAMP transport via diffusion (extracellular to periplasm)
   2',3'-Cyclic AMP [extracellular space] ⇌ 2',3'-Cyclic AMP [periplasm]
   Genes: LEKOLBFH_00526 or LEKOLBFH_01278 or LEKOLBFH_01927 or LEKOLBFH_02224 or LEKOLBFH_02320 or LEKOLBFH_02515

4. 23cCMP transport via diffusion (extracellular to periplasm)
   2',3'-Cyclic CMP [extracellular space] ⇌ 2',3'-Cyclic CMP [periplasm]
   Genes: LEKOLBFH_00526 or LEKOLBFH_01278 or LEKOLBFH_01927 or LEKOLBFH_02224 or LEKOLBFH_02320 or LEKOLBFH_02515

5. 23cGMP transport via diffusion (extracellular to periplasm)
   2',3'-Cyclic GMP [extracellular space] ⇌ 2',3'-Cyclic GMP [periplasm]
   Genes: LEKOLBFH_00526 or LEKOLBFH_01278 or LEKOLBFH_01927 or LEKOLBFH_02224 or LEKOLBFH_02320 or LEKOLBFH_02515

6. 23cUMP transport via diffusion (extracellular to periplasm)
   2',3'-Cyclic UMP [extracellular space] ⇌ 2',3'-Cyclic UMP [periplasm]
   Genes: LEKOLBFH_00526 or LEKOLBFH_01278 or LEKOLBFH_01927 or LEKOLBFH_02224 or LEKOLBFH_02320 or LEKOLBFH_02515

7. 2,3-diaminopropionate transport via diffusion
   2,3-diaminopropionate [extracellular space] ⇌ 2,3-diaminopropionate [periplasm]
   Genes: LEKOLBFH_00526 or LEKOLBFH_01278 or LEKOLBFH_01927 or LEKOLBFH_02224 or LEKOLBFH_02320 or LEKOLBFH_02515

8. Meso-2,6-Diaminoheptanedioate transport via diffusion (extracellular to periplasm)
   Meso-2,6-Diaminoheptanedioate [extracellular space] ⇌ Meso-2,6-Diaminoheptanedioate [periplasm]
   Genes: LEKOLBFH_00526 or LEKOLBFH_01278 or LEKOLBFH_01927 or LEKOLBFH_02224 or LEKOLBFH_02320 or LEKOLBFH_02515

9. D Glycerate 2 phosphate transport via diffusion extracellular to periplasm
   D-Glycerate 2-phosphate [extracellular space] ⇌ D-Glycerate 2-phosphate [periplasm]
   Genes: LEKOLBFH_01278 or LEKOLBFH_01927 or LEKOLBFH_02224 or LEKOLBFH_02515

10. Dihydroxyphenylacetaldehyde transport via diffusion (extracellular to periplasm)
   3,4-Dihydroxyphenylacetaldehyde [extracellular space] ⇌ 3,4-Dihydroxyphenylacetaldehyde [periplasm]
   Genes: LEKOLBFH_00526 or LEKOLBFH_01278 or LEKOLBFH_01927 or LEKOLBFH_02224 or LEKOLBFH_02320 or LEKOLBFH_02515

11. 3AMP transport via diffusion (extracellular to periplasm)
   3 AMP [extracellular space] ⇌ 3 AMP [periplasm]
   Genes: LEKOLBFH_00526 or LEKOLBFH_01278 or LEKOLBFH_01927 or LEKOLBFH_02224 or LEKOLBFH_02320 or LEKOLBFH_02515

12. 3CMP transport via diffusion (extracellular to periplasm)
   3 CMP [extracellular space] ⇌ 3 CMP [periplasm]
   Genes: LEKOLBFH_00526 or LEKOLBFH_01278 or LEKOLBFH_01927 or LEKOLBFH_02224 or LEKOLBFH_02320 or LEKOLBFH_02515

13. 3GMP transport via diffusion (extracellular to periplasm)
   Guanosine 3 phosphate [extracellular space] ⇌ Guanosine 3 phosphate [periplasm]
   Genes: LEKOLBFH_00526 or LEKOLBFH_01278 or LEKOLBFH_01927 or LEKOLBFH_02224 or LEKOLBFH_02320 or LEKOLBFH_02515

14. LalaDgluMdap (tripeptide) transport via diffusion (extracellular to periplasm)
   L-alanine-D-glutamate-meso-2,6-diaminoheptanedioate [extracellular space] ⇌ L-alanine-D-glutamate-meso-2,6-diaminoheptanedioate [periplasm]
   Genes: LEKOLBFH_00526 or LEKOLBFH_01278 or LEKOLBFH_01927 or LEKOLBFH_02224 or LEKOLBFH_02320 or LEKOLBFH_02515

15. 3 Phospho D glycerate transport via diffusion extracellular to periplasm
   3-Phospho-D-glycerate [extracellular space] ⇌ 3-Phospho-D-glycerate [periplasm]
   Genes: LEKOLBFH_01278 or LEKOLBFH_01927 or LEKOLBFH_02224 or LEKOLBFH_02515

16. 3UMP transport via diffusion (extracellular to periplasm)
   3 UMP [extracellular space] ⇌ 3 UMP [periplasm]
   Genes: LEKOLBFH_00526 or LEKOLBFH_01278 or LEKOLBFH_01927 or LEKOLBFH_02224 or LEKOLBFH_02320 or LEKOLBFH_02515

17. 3 hydroxyphenylacetic acid transport via diffusion extracellular to periplasm
   3 Hydroxyphenylacetic acid C8H8O3 [extracellular space] ⇌ 3 Hydroxyphenylacetic acid C8H8O3 [periplasm]
   Genes: LEKOLBFH_00526 or LEKOLBFH_01278 or LEKOLBFH_01927 or LEKOLBFH_02224

18. 4-hydroxy-benzyl alcohol transport via diffusion (extracellular to periplasm)
   4-Hydroxy-benzyl alcohol [extracellular space] ⇌ 4-Hydroxy-benzyl alcohol [periplasm]
   Genes: LEKOLBFH_01552 or LEKOLBFH_04343

19. 4-hydroxyphenylacetaldehyde transport via diffusion (extracellular to periplasm)
   4-Hydroxyphenylacetaldehyde [extracellular space] ⇌ 4-Hydroxyphenylacetaldehyde [periplasm]
   Genes: LEKOLBFH_00526 or LEKOLBFH_01278 or LEKOLBFH_01927 or LEKOLBFH_02224 or LEKOLBFH_02320 or LEKOLBFH_02515

20. LalaDgluMdapDala (pentapeptide) transport via diffusion (extracellular to periplasm)
   L-alanine-D-glutamate-meso-2,6-diaminoheptanedioate-D-alanine [extracellular space] ⇌ L-alanine-D-glutamate-meso-2,6-diaminoheptanedioate-D-alanine [periplasm]
   Genes: LEKOLBFH_00526 or LEKOLBFH_01278 or LEKOLBFH_01927 or LEKOLBFH_02224 or LEKOLBFH_02320 or LEKOLBFH_02515

21. 5-Dehydro-D-gluconate transport via diffusion (extracellular to periplasm)
   5-Dehydro-D-gluconate [extracellular space] ⇌ 5-Dehydro-D-gluconate [periplasm]
   Genes: LEKOLBFH_00526 or LEKOLBFH_01278 or LEKOLBFH_01927 or LEKOLBFH_02224 or LEKOLBFH_02320 or LEKOLBFH_02515

22. 5-Methylthio-D-ribose transport via proton diffusion (extracellular to periplasm)
   5-Methylthio-D-ribose [extracellular space] ⇌ 5-Methylthio-D-ribose [periplasm]
   Genes: LEKOLBFH_00526 or LEKOLBFH_01278 or LEKOLBFH_01927 or LEKOLBFH_02224

23. 4-aminobutyrate transport via diffusion (extracellular to periplasm)
   4-Aminobutanoate [extracellular space] ⇌ 4-Aminobutanoate [periplasm]
   Genes: LEKOLBFH_00526 or LEKOLBFH_01278 or LEKOLBFH_01927 or LEKOLBFH_02224 or LEKOLBFH_02320 or LEKOLBFH_02515

24. Acetoacetate transport via diffusion (extracellular to periplasm)
   Acetoacetate [extracellular space] ⇌ Acetoacetate [periplasm]
   Genes: LEKOLBFH_00526 or LEKOLBFH_01278 or LEKOLBFH_01927 or LEKOLBFH_02224 or LEKOLBFH_02320 or LEKOLBFH_02515

25. Acetaldehyde transport via diffusion (extracellular to periplasm)
   Acetaldehyde [extracellular space] ⇌ Acetaldehyde [periplasm]
   Genes: LEKOLBFH_00526 or LEKOLBFH_01278 or LEKOLBFH_01927 or LEKOLBFH_02224 or LEKOLBFH_02320 or LEKOLBFH_02515

26. N-acetyl-D-galactosamine 1-phosphate transport via diffusion (extracellular to periplasm)
   N-Acetyl-D-galactosamine 1-phosphate [extracellular space] ⇌ N-Acetyl-D-galactosamine 1-phosphate [periplasm]
   Genes: LEKOLBFH_00526 or LEKOLBFH_01278 or LEKOLBFH_01927 or LEKOLBFH_02224 or LEKOLBFH_02320 or LEKOLBFH_02515

27. N-acetyl-D-galactosamine transport via diffusion (extracellular to periplasm)
   N-Acetyl-D-galactosamine [extracellular space] ⇌ N-Acetyl-D-galactosamine [periplasm]
   Genes: LEKOLBFH_00526 or LEKOLBFH_01278 or LEKOLBFH_01927 or LEKOLBFH_02224 or LEKOLBFH_02320 or LEKOLBFH_02515

28. N-acetyl-D-glucosamine 1-phosphate transport via diffusion (extracellular to periplasm)
   N-Acetyl-D-glucosamine 1-phosphate [extracellular space] ⇌ N-Acetyl-D-glucosamine 1-phosphate [periplasm]
   Genes: LEKOLBFH_00526 or LEKOLBFH_01278 or LEKOLBFH_01927 or LEKOLBFH_02224 or LEKOLBFH_02320 or LEKOLBFH_02515

29. N-Acetyl-D-glucosamine transport via diffusion (extracellular to periplasm)
   N-Acetyl-D-glucosamine [extracellular space] ⇌ N-Acetyl-D-glucosamine [periplasm]
   Genes: LEKOLBFH_00526 or LEKOLBFH_01278 or LEKOLBFH_01927 or LEKOLBFH_02224 or LEKOLBFH_02320 or LEKOLBFH_02515

30. N-acetyl-D-mannosamine transport via diffusion (extracellular to periplasm)
   N-Acetyl-D-mannosamine [extracellular space] ⇌ N-Acetyl-D-mannosamine [periplasm]
   Genes: LEKOLBFH_00526 or LEKOLBFH_01278 or LEKOLBFH_01927 or LEKOLBFH_02224 or LEKOLBFH_02320 or LEKOLBFH_02515

31. N-acetylmuramate transport via diffusion (extracellular to periplasm)
   N-Acetylmuramate [extracellular space] → N-Acetylmuramate [periplasm]
   Genes: LEKOLBFH_00526 or LEKOLBFH_01278 or LEKOLBFH_01927 or LEKOLBFH_02224 or LEKOLBFH_02320 or LEKOLBFH_02515

32. Cisaconitat transport via diffusion extracellular to periplasm
   Cis-Aconitate [extracellular space] ⇌ Cis-Aconitate [periplasm]
   Genes: LEKOLBFH_01278 or LEKOLBFH_01927 or LEKOLBFH_02224 or LEKOLBFH_02515

33. O-Acetyl-L-serine transport via diffusion (extracellular to periplasm)
   O-Acetyl-L-serine [extracellular space] ⇌ O-Acetyl-L-serine [periplasm]
   Genes: LEKOLBFH_00526 or LEKOLBFH_01278 or LEKOLBFH_01927 or LEKOLBFH_02224 or LEKOLBFH_02320 or LEKOLBFH_02515

34. Acetate transport via diffusion (extracellular to periplasm)
   Acetate [extracellular space] ⇌ Acetate [periplasm]
   Genes: LEKOLBFH_00526 or LEKOLBFH_01278 or LEKOLBFH_01552 or LEKOLBFH_01927 or LEKOLBFH_02224 or LEKOLBFH_02320 or LEKOLBFH_02515 or LEKOLBFH_04343

35. Adenine transport via diffusion (extracellular to periplasm)
   Adenine [extracellular space] ⇌ Adenine [periplasm]
   Genes: LEKOLBFH_00526 or LEKOLBFH_01278 or LEKOLBFH_01927 or LEKOLBFH_02224 or LEKOLBFH_02320 or LEKOLBFH_02515

36. AEP transport via diffusion extracellular to periplasm
   2-Aminoethylphosphonate [extracellular space] ⇌ 2-Aminoethylphosphonate [periplasm]
   Genes: LEKOLBFH_01278 or LEKOLBFH_01927 or LEKOLBFH_02224 or LEKOLBFH_02515

37. Agmatine transport via diffusion (extracellular to periplasm)
   Agmatine [extracellular space] ⇌ Agmatine [periplasm]
   Genes: LEKOLBFH_00526 or LEKOLBFH_01278 or LEKOLBFH_01927 or LEKOLBFH_02224 or LEKOLBFH_02320 or LEKOLBFH_02515

38. Alpha-ketoglutarate transport via diffusion (extracellular to periplasm)
   2-Oxoglutarate [extracellular space] ⇌ 2-Oxoglutarate [periplasm]
   Genes: LEKOLBFH_00526 or LEKOLBFH_01278 or LEKOLBFH_01927 or LEKOLBFH_02224 or LEKOLBFH_02320 or LEKOLBFH_02515

39. D-alanyl-D-alanine (DalaDala) transport via diffusion (extracellular to periplasm)
   D-Alanyl-D-alanine [extracellular space] ⇌ D-Alanyl-D-alanine [periplasm]
   Genes: LEKOLBFH_00526 or LEKOLBFH_01278 or LEKOLBFH_01927 or LEKOLBFH_02224 or LEKOLBFH_02320 or LEKOLBFH_02515

40. L-alanine transport via diffusion (extracellular to periplasm)
   L-Alanine [extracellular space] ⇌ L-Alanine [periplasm]
   Genes: LEKOLBFH_00526 or LEKOLBFH_01278 or LEKOLBFH_01927 or LEKOLBFH_02224 or LEKOLBFH_02320 or LEKOLBFH_02515

41. Allantoin transport via diffusion (extracellular to periplasm)
   Allantoin [extracellular space] ⇌ Allantoin [periplasm]
   Genes: LEKOLBFH_00526 or LEKOLBFH_01278 or LEKOLBFH_01927 or LEKOLBFH_02224 or LEKOLBFH_02320 or LEKOLBFH_02515

42. Allose transport via diffusion (extracellular to periplasm)
   D-Allose [extracellular space] ⇌ D-Allose [periplasm]
   Genes: LEKOLBFH_00526 or LEKOLBFH_01278 or LEKOLBFH_01927 or LEKOLBFH_02224 or LEKOLBFH_02320 or LEKOLBFH_02515

43. AMP transport via diffusion (extracellular to periplasm)
   AMP [extracellular space] ⇌ AMP [periplasm]
   Genes: LEKOLBFH_00526 or LEKOLBFH_01278 or LEKOLBFH_01927 or LEKOLBFH_02224 or LEKOLBFH_02320 or LEKOLBFH_02515

44. GlcNAc-anhMurNAc transport via diffusion (extracellular to periplasm)
   N-Acetyl-D-glucosamine(anhydrous)N-Acetylmuramic acid [extracellular space] ⇌ N-Acetyl-D-glucosamine(anhydrous)N-Acetylmuramic acid [periplasm]
   Genes: LEKOLBFH_00526 or LEKOLBFH_01278 or LEKOLBFH_01927 or LEKOLBFH_02224 or LEKOLBFH_02320 or LEKOLBFH_02515

45. Arbutin transport via diffusion (extracellular to periplasm)
   Arbutin [extracellular space] → Arbutin [periplasm]
   Genes: LEKOLBFH_00526 or LEKOLBFH_01278 or LEKOLBFH_01927 or LEKOLBFH_02224

46. L-arabinose transport via diffusion (extracellular to periplasm)
   L-Arabinose [extracellular space] ⇌ L-Arabinose [periplasm]
   Genes: LEKOLBFH_00526 or LEKOLBFH_01278 or LEKOLBFH_01927 or LEKOLBFH_02224 or LEKOLBFH_02320 or LEKOLBFH_02515

47. L-arginine transport via diffusion (extracellular to periplasm)
   L-Arginine [extracellular space] ⇌ L-Arginine [periplasm]
   Genes: LEKOLBFH_00526 or LEKOLBFH_01278 or LEKOLBFH_01927 or LEKOLBFH_02224 or LEKOLBFH_02320 or LEKOLBFH_02515

48. L-ascorbate transport via diffusion (extracellular to periplasm)
   L-Ascorbate [extracellular space] ⇌ L-Ascorbate [periplasm]
   Genes: LEKOLBFH_00526 or LEKOLBFH_01278 or LEKOLBFH_01927 or LEKOLBFH_02224 or LEKOLBFH_02320 or LEKOLBFH_02515

49. L-asparagine transport via diffusion (extracellular to periplasm)
   L-Asparagine [extracellular space] ⇌ L-Asparagine [periplasm]
   Genes: LEKOLBFH_00526 or LEKOLBFH_01278 or LEKOLBFH_01927 or LEKOLBFH_02224 or LEKOLBFH_02320 or LEKOLBFH_02515

50. Arsenite transport via diffusion (extracellular to periplasm)
   Arsenite [extracellular space] ⇌ Arsenite [periplasm]
   Genes: LEKOLBFH_00526 or LEKOLBFH_01278 or LEKOLBFH_01927 or LEKOLBFH_02224 or LEKOLBFH_02320 or LEKOLBFH_02515

51. L-aspartate transport via diffusion (extracellular to periplasm)
   L-Aspartate [extracellular space] ⇌ L-Aspartate [periplasm]
   Genes: LEKOLBFH_00526 or LEKOLBFH_01278 or LEKOLBFH_01927 or LEKOLBFH_02224 or LEKOLBFH_02320 or LEKOLBFH_02515

52. Beta-alanine transport via diffusion (extracellular to periplasm)
   Beta-Alanine [extracellular space] ⇌ Beta-Alanine [periplasm]
   Genes: LEKOLBFH_00526 or LEKOLBFH_01278 or LEKOLBFH_01927 or LEKOLBFH_02224 or LEKOLBFH_02320 or LEKOLBFH_02515

53. Biotin transport via diffusion (extracellular to periplasm)
   Biotin [extracellular space] ⇌ Biotin [periplasm]
   Genes: LEKOLBFH_00526 or LEKOLBFH_01278 or LEKOLBFH_01927 or LEKOLBFH_02224

54. Butanesulfonate transport via diffusion (extracellular to periplasm)
   Butanesulfonate [extracellular space] ⇌ Butanesulfonate [periplasm]
   Genes: LEKOLBFH_00526 or LEKOLBFH_01278 or LEKOLBFH_01552 or LEKOLBFH_01927 or LEKOLBFH_02224 or LEKOLBFH_02320 or LEKOLBFH_02515 or LEKOLBFH_04343

55. Butyrate transport via diffusion (extracellular to periplasm)
   Butyrate (n-C4:0) [extracellular space] ⇌ Butyrate (n-C4:0) [periplasm]
   Genes: LEKOLBFH_00526 or LEKOLBFH_01278 or LEKOLBFH_01552 or LEKOLBFH_01927 or LEKOLBFH_02224 or LEKOLBFH_02320 or LEKOLBFH_02515 or LEKOLBFH_04343

56. Calcium (Ca+2) transport via diffusion (extracellular to periplasm), EC 3.6.3.8
   Calcium [extracellular space] ⇌ Calcium [periplasm]
   Genes: LEKOLBFH_00526 or LEKOLBFH_01278 or LEKOLBFH_01552 or LEKOLBFH_01927 or LEKOLBFH_02224 or LEKOLBFH_02320 or LEKOLBFH_02515 or LEKOLBFH_04343

57. Cadmium (Cd+2) transport via diffusion (extracellular to periplasm)
   Cadmium [extracellular space] ⇌ Cadmium [periplasm]
   Genes: LEKOLBFH_00526 or LEKOLBFH_01278 or LEKOLBFH_01552 or LEKOLBFH_01927 or LEKOLBFH_02224 or LEKOLBFH_02320 or LEKOLBFH_02515 or LEKOLBFH_04343

58. L-Cysteinylglycine transport via diffusion (extracellular to periplasm)
   Cys Gly [extracellular space] ⇌ Cys Gly [periplasm]
   Genes: LEKOLBFH_00526 or LEKOLBFH_01278 or LEKOLBFH_01927 or LEKOLBFH_02224 or LEKOLBFH_02320 or LEKOLBFH_02515

59. Choline transport via diffusion (extracellular to periplasm)
   Choline [extracellular space] ⇌ Choline [periplasm]
   Genes: LEKOLBFH_00526 or LEKOLBFH_01278 or LEKOLBFH_01927 or LEKOLBFH_02224 or LEKOLBFH_02320 or LEKOLBFH_02515

60. Chitobiose transport via diffusion (extracellular to periplasm)
   N,N'-diacetylchitobiose [extracellular space] ⇌ N,N'-diacetylchitobiose [periplasm]
   Genes: LEKOLBFH_00526 or LEKOLBFH_00840 or LEKOLBFH_01278 or LEKOLBFH_01927 or LEKOLBFH_02224

61. Citrate transport via diffusion (extracellular to periplasm)
   Citrate [extracellular space] ⇌ Citrate [periplasm]
   Genes: LEKOLBFH_00526 or LEKOLBFH_01278 or LEKOLBFH_01927 or LEKOLBFH_02224 or LEKOLBFH_02320 or LEKOLBFH_02515

62. Cellobiose transport transport via diffusion extracellular to periplasm
   Cellobiose [extracellular space] ⇌ Cellobiose [periplasm]
   Genes: LEKOLBFH_00526 or LEKOLBFH_01278 or LEKOLBFH_01927 or LEKOLBFH_02224

63. Chloride (Cl-1) transport via diffusion (extracellular to periplasm)
   Chloride [extracellular space] ⇌ Chloride [periplasm]
   Genes: LEKOLBFH_00526 or LEKOLBFH_01278 or LEKOLBFH_01552 or LEKOLBFH_01927 or LEKOLBFH_02224 or LEKOLBFH_02320 or LEKOLBFH_02515 or LEKOLBFH_04343

64. CMP transport via diffusion (extracellular to periplasm)
   CMP [extracellular space] ⇌ CMP [periplasm]
   Genes: LEKOLBFH_00526 or LEKOLBFH_01278 or LEKOLBFH_01927 or LEKOLBFH_02224 or LEKOLBFH_02320 or LEKOLBFH_02515

65. Chloramphenicol transport via diffusion (extracellular to periplasm)
   Chloramphenicol [extracellular space] ⇌ Chloramphenicol [periplasm]
   Genes: LEKOLBFH_00526 or LEKOLBFH_01278 or LEKOLBFH_01927 or LEKOLBFH_02224

66. CO2 transport via diffusion (extracellular to periplasm)
   CO2 [extracellular space] ⇌ CO2 [periplasm]
   Genes: LEKOLBFH_00526 or LEKOLBFH_01278 or LEKOLBFH_01552 or LEKOLBFH_01927 or LEKOLBFH_02224 or LEKOLBFH_02320 or LEKOLBFH_02515 or LEKOLBFH_04343 (can also be spontaneous)

67. Cobalt (Co+2) transport via diffusion (extracellular to periplasm)
   Co2+ [extracellular space] ⇌ Co2+ [periplasm]
   Genes: LEKOLBFH_00526 or LEKOLBFH_01278 or LEKOLBFH_01552 or LEKOLBFH_01927 or LEKOLBFH_02224 or LEKOLBFH_02320 or LEKOLBFH_02515 or LEKOLBFH_04343

68. L-carnitine transport via diffusion (extracellular to periplasm)
   L-Carnitine [extracellular space] ⇌ L-Carnitine [periplasm]
   Genes: LEKOLBFH_00526 or LEKOLBFH_01278 or LEKOLBFH_01927 or LEKOLBFH_02224 or LEKOLBFH_02320 or LEKOLBFH_02515

69. Cytosine transport via diffusion (extracellular to periplasm)
   Cytosine [extracellular space] ⇌ Cytosine [periplasm]
   Genes: LEKOLBFH_00526 or LEKOLBFH_01278 or LEKOLBFH_01927 or LEKOLBFH_02224 or LEKOLBFH_02320 or LEKOLBFH_02515

70. Copper (Cu+2) transport via diffusion (extracellular to periplasm)
   Copper [extracellular space] ⇌ Copper [periplasm]
   Genes: LEKOLBFH_00526 or LEKOLBFH_01278 or LEKOLBFH_01552 or LEKOLBFH_01927 or LEKOLBFH_02224 or LEKOLBFH_02320 or LEKOLBFH_02515 or LEKOLBFH_04343

71. Copper (Cu+1) transport via diffusion (extracellular to periplasm)
   Cu+ [extracellular space] ⇌ Cu+ [periplasm]
   Genes: LEKOLBFH_00526 or LEKOLBFH_01278 or LEKOLBFH_01552 or LEKOLBFH_01927 or LEKOLBFH_02224 or LEKOLBFH_02320 or LEKOLBFH_02515 or LEKOLBFH_04343

72. Cyanide transport via diffusion (extracellular to periplasm)
   Hydrogen cyanide [extracellular space] ⇌ Hydrogen cyanide [periplasm]
   Genes: LEKOLBFH_00526 or LEKOLBFH_01278 or LEKOLBFH_01927 or LEKOLBFH_02224 or LEKOLBFH_02320 or LEKOLBFH_02515

73. D-cysteine transport via diffusion (extracellular to periplasm)
   D-Cysteine [extracellular space] ⇌ D-Cysteine [periplasm]
   Genes: LEKOLBFH_00526 or LEKOLBFH_01278 or LEKOLBFH_01927 or LEKOLBFH_02224 or LEKOLBFH_02320 or LEKOLBFH_02515

74. L-cysteine transport via diffusion (extracellular to periplasm)
   L-Cysteine [extracellular space] ⇌ L-Cysteine [periplasm]
   Genes: LEKOLBFH_00526 or LEKOLBFH_01278 or LEKOLBFH_01927 or LEKOLBFH_02224 or LEKOLBFH_02320 or LEKOLBFH_02515

75. Cytidine transport via diffusion (extracellular to periplasm)
   Cytidine [extracellular space] ⇌ Cytidine [periplasm]
   Genes: LEKOLBFH_00526 or LEKOLBFH_01278 or LEKOLBFH_01927 or LEKOLBFH_02224 or LEKOLBFH_02320 or LEKOLBFH_02515

76. D-Alanine transport via diffusion (extracellular to periplasm)
   D-Alanine [extracellular space] ⇌ D-Alanine [periplasm]
   Genes: LEKOLBFH_00526 or LEKOLBFH_01278 or LEKOLBFH_01927 or LEKOLBFH_02224 or LEKOLBFH_02320 or LEKOLBFH_02515

77. DAMP transport via diffusion (extracellular to periplasm)
   DAMP [extracellular space] ⇌ DAMP [periplasm]
   Genes: LEKOLBFH_00526 or LEKOLBFH_01278 or LEKOLBFH_01927 or LEKOLBFH_02224 or LEKOLBFH_02320 or LEKOLBFH_02515

78. 1,5-Diaminopentane transport via diffusion (extracellular to periplasm)
   1,5-Diaminopentane [extracellular space] ⇌ 1,5-Diaminopentane [periplasm]
   Genes: LEKOLBFH_00526 or LEKOLBFH_01278 or LEKOLBFH_01927 or LEKOLBFH_02224 or LEKOLBFH_02320 or LEKOLBFH_02515

79. D-arabinose transport via diffusion (extracellular to periplasm)
   D Arabinose [extracellular space] ⇌ D Arabinose [periplasm]
   Genes: LEKOLBFH_00526 or LEKOLBFH_01278 or LEKOLBFH_01927 or LEKOLBFH_02224

80. Decanoate transport via diffusion (extracellular to periplasm)
   Decanoate (n-C10:0) [extracellular space] ⇌ Decanoate (n-C10:0) [periplasm]
   Genes: LEKOLBFH_00526 or LEKOLBFH_01278 or LEKOLBFH_01927 or LEKOLBFH_02224 or LEKOLBFH_02320 or LEKOLBFH_02515

81. DCMP transport via diffusion (extracellular to periplasm)
   DCMP [extracellular space] ⇌ DCMP [periplasm]
   Genes: LEKOLBFH_00526 or LEKOLBFH_01278 or LEKOLBFH_01927 or LEKOLBFH_02224 or LEKOLBFH_02320 or LEKOLBFH_02515

82. 2-dehydro-3-deoxy-D-gluconate transport via diffusion (extracellular to periplasm)
   2-Dehydro-3-deoxy-D-gluconate [extracellular space] ⇌ 2-Dehydro-3-deoxy-D-gluconate [periplasm]
   Genes: LEKOLBFH_00526 or LEKOLBFH_01278 or LEKOLBFH_01927 or LEKOLBFH_02224 or LEKOLBFH_02320 or LEKOLBFH_02515

83. DGMP transport via diffusion (extracellular to periplasm)
   DGMP [extracellular space] ⇌ DGMP [periplasm]
   Genes: LEKOLBFH_00526 or LEKOLBFH_01278 or LEKOLBFH_01927 or LEKOLBFH_02224 or LEKOLBFH_02320 or LEKOLBFH_02515

84. Deoxyguanosine transport via diffusion (extracellular to periplasm)
   Deoxyguanosine [extracellular space] ⇌ Deoxyguanosine [periplasm]
   Genes: LEKOLBFH_00526 or LEKOLBFH_01278 or LEKOLBFH_01927 or LEKOLBFH_02224 or LEKOLBFH_02320 or LEKOLBFH_02515

85. DIMP transport via diffusion (extracellular to periplasm)
   DIMP C10H12N4O7P [extracellular space] ⇌ DIMP C10H12N4O7P [periplasm]
   Genes: LEKOLBFH_00526 or LEKOLBFH_01278 or LEKOLBFH_01927 or LEKOLBFH_02224 or LEKOLBFH_02320 or LEKOLBFH_02515

86. Deoxyinosine transport via diffusion (extracellular to periplasm)
   Deoxyinosine [extracellular space] ⇌ Deoxyinosine [periplasm]
   Genes: LEKOLBFH_00526 or LEKOLBFH_01278 or LEKOLBFH_01927 or LEKOLBFH_02224 or LEKOLBFH_02320 or LEKOLBFH_02515

87. Dimethyl sulfoxide transport via diffusion (extracellular to periplasm)
   Dimethyl sulfoxide [extracellular space] ⇌ Dimethyl sulfoxide [periplasm]
   Genes: LEKOLBFH_00526 or LEKOLBFH_01278 or LEKOLBFH_01927 or LEKOLBFH_02224 or LEKOLBFH_02320 or LEKOLBFH_02515

88. Dimethyl sulfide transport via diffusion (extracellular to periplasm)
   Dimethyl sulfide [extracellular space] ⇌ Dimethyl sulfide [periplasm]
   Genes: LEKOLBFH_00526 or LEKOLBFH_01278 or LEKOLBFH_01927 or LEKOLBFH_02224 or LEKOLBFH_02320 or LEKOLBFH_02515

89. Dopamine transport via diffusion (extracellular to periplasm)
   Dopamine [extracellular space] ⇌ Dopamine [periplasm]
   Genes: LEKOLBFH_00526 or LEKOLBFH_01278 or LEKOLBFH_01927 or LEKOLBFH_02224 or LEKOLBFH_02320 or LEKOLBFH_02515

90. Doxorubicin transport via diffusion (extracellular to periplasm)
   Doxorubicin [extracellular space] ⇌ Doxorubicin [periplasm]
   Genes: LEKOLBFH_00526 or LEKOLBFH_01278 or LEKOLBFH_01927 or LEKOLBFH_02224

91. Deoxyribose transport via diffusion extracellular to periplasm
   Deoxyribose [extracellular space] ⇌ Deoxyribose [periplasm]
   Genes: LEKOLBFH_01278 or LEKOLBFH_01927 or LEKOLBFH_02224 or LEKOLBFH_02515

92. D-serine transport via diffusion (extracellular to periplasm)
   D-Serine [extracellular space] ⇌ D-Serine [periplasm]
   Genes: LEKOLBFH_00526 or LEKOLBFH_01278 or LEKOLBFH_01927 or LEKOLBFH_02224 or LEKOLBFH_02320 or LEKOLBFH_02515

93. DTMP transport via diffusion (extracellular to periplasm)
   DTMP [extracellular space] ⇌ DTMP [periplasm]
   Genes: LEKOLBFH_00526 or LEKOLBFH_01278 or LEKOLBFH_01927 or LEKOLBFH_02224 or LEKOLBFH_02320 or LEKOLBFH_02515

94. DUMP transport via diffusion (extracellular to periplasm)
   DUMP [extracellular space] ⇌ DUMP [periplasm]
   Genes: LEKOLBFH_00526 or LEKOLBFH_01278 or LEKOLBFH_01927 or LEKOLBFH_02224 or LEKOLBFH_02320 or LEKOLBFH_02515

95. D-xylonate transport via diffusion (extracellular)
   D-Xylonate [extracellular space] ⇌ D-Xylonate [periplasm]
   Genes: LEKOLBFH_00526 or LEKOLBFH_01927 or LEKOLBFH_02224

96. D-lactate transport via diffusion (extracellular to periplasm)
   D-Lactate [extracellular space] ⇌ D-Lactate [periplasm]
   Genes: LEKOLBFH_00526 or LEKOLBFH_01278 or LEKOLBFH_01927 or LEKOLBFH_02224 or LEKOLBFH_02320 or LEKOLBFH_02515

97. Ethanolamine transport via diffusion (extracellular)
   Ethanolamine [extracellular space] ⇌ Ethanolamine [periplasm]
   Genes: LEKOLBFH_00526 or LEKOLBFH_01278 or LEKOLBFH_01927 or LEKOLBFH_02224 or LEKOLBFH_02320 or LEKOLBFH_02515

98. Ethanesulfonate transport via diffusion (extracellular to periplasm)
   Ethanesulfonate [extracellular space] ⇌ Ethanesulfonate [periplasm]
   Genes: LEKOLBFH_00526 or LEKOLBFH_01278 or LEKOLBFH_01552 or LEKOLBFH_01927 or LEKOLBFH_02224 or LEKOLBFH_02320 or LEKOLBFH_02515 or LEKOLBFH_04343

99. Ethanol transport via diffusion (extracellular to periplasm)
   Ethanol [extracellular space] ⇌ Ethanol [periplasm]
   Genes: LEKOLBFH_00526 or LEKOLBFH_01278 or LEKOLBFH_01552 or LEKOLBFH_01927 or LEKOLBFH_02224 or LEKOLBFH_02320 or LEKOLBFH_02515 or LEKOLBFH_04343

100. Fructose 6-phosphate transport via diffusion (extracellular to periplasm)
   D-Fructose 6-phosphate [extracellular space] ⇌ D-Fructose 6-phosphate [periplasm]
   Genes: LEKOLBFH_00526 or LEKOLBFH_01278 or LEKOLBFH_01927 or LEKOLBFH_02224 or LEKOLBFH_02320 or LEKOLBFH_02515

101. Formaldehyde transport via diffusion (extracellular to periplasm)
   Formaldehyde [extracellular space] ⇌ Formaldehyde [periplasm]
   Genes: LEKOLBFH_00526 or LEKOLBFH_01278 or LEKOLBFH_01927 or LEKOLBFH_02224 or LEKOLBFH_02320 or LEKOLBFH_02515

102. Iron (II) transport via diffusion (extracellular to periplasm)
   Fe2+ [extracellular space] ⇌ Fe2+ [periplasm]
   Genes: LEKOLBFH_00526 or LEKOLBFH_01278 or LEKOLBFH_01552 or LEKOLBFH_01927 or LEKOLBFH_02224 or LEKOLBFH_02320 or LEKOLBFH_02515 or LEKOLBFH_03351 or LEKOLBFH_04343

103. Iron (III) transport via diffusion (extracellular to periplasm)
   Iron (Fe3+) [extracellular space] ⇌ Iron (Fe3+) [periplasm]
   Genes: LEKOLBFH_00526 or LEKOLBFH_01278 or LEKOLBFH_01552 or LEKOLBFH_01927 or LEKOLBFH_02224 or LEKOLBFH_02320 or LEKOLBFH_02515 or LEKOLBFH_04343

104. Formamide transport via diffusion extracellular to periplasm
   Formamide [extracellular space] ⇌ Formamide [periplasm]
   Genes: LEKOLBFH_01278 or LEKOLBFH_01927 or LEKOLBFH_02224 or LEKOLBFH_02515

105. Formate transport via diffusion (extracellular to periplasm)
   Formate [extracellular space] ⇌ Formate [periplasm]
   Genes: LEKOLBFH_00526 or LEKOLBFH_01278 or LEKOLBFH_01552 or LEKOLBFH_01927 or LEKOLBFH_02224 or LEKOLBFH_02320 or LEKOLBFH_02515 or LEKOLBFH_04343

106. Fructoselysine transporter via diffusion (extracellular)
   Fructoselysine [extracellular space] ⇌ Fructoselysine [periplasm]
   Genes: LEKOLBFH_00526 or LEKOLBFH_01278 or LEKOLBFH_01927 or LEKOLBFH_02224 or LEKOLBFH_02320 or LEKOLBFH_02515

107. D-fructuronate transport via diffusion (extracellular)
   D-Fructuronate [extracellular space] ⇌ D-Fructuronate [periplasm]
   Genes: LEKOLBFH_00526 or LEKOLBFH_01278 or LEKOLBFH_01927 or LEKOLBFH_02224 or LEKOLBFH_02320 or LEKOLBFH_02515

108. D-fructose transport via diffusion (extracellular to periplasm)
   D-Fructose [extracellular space] ⇌ D-Fructose [periplasm]
   Genes: LEKOLBFH_00526 or LEKOLBFH_01242 or LEKOLBFH_01278 or LEKOLBFH_01927 or LEKOLBFH_02224 or LEKOLBFH_02320 or LEKOLBFH_02515

109. L-fucose transport via diffusion (extracellular to periplasm)
   L-Fucose [extracellular space] ⇌ L-Fucose [periplasm]
   Genes: LEKOLBFH_00526 or LEKOLBFH_01278 or LEKOLBFH_01927 or LEKOLBFH_02224 or LEKOLBFH_02320 or LEKOLBFH_02515

110. Fumarate transport via diffusion (extracellular to periplasm)
   Fumarate [extracellular space] ⇌ Fumarate [periplasm]
   Genes: LEKOLBFH_00526 or LEKOLBFH_01278 or LEKOLBFH_01927 or LEKOLBFH_02224 or LEKOLBFH_02320 or LEKOLBFH_02515

111. Fusidic acid transport via diffusion (extracellular to periplasm)
   Fusidic acid [extracellular space] ⇌ Fusidic acid [periplasm]
   Genes: LEKOLBFH_00526 or LEKOLBFH_01278 or LEKOLBFH_01927 or LEKOLBFH_02224

112. D-glucose 1-phosphate transport via diffusion
   D-Glucose 1-phosphate [extracellular space] ⇌ D-Glucose 1-phosphate [periplasm]
   Genes: LEKOLBFH_00526 or LEKOLBFH_01278 or LEKOLBFH_01927 or LEKOLBFH_02224 or LEKOLBFH_02320 or LEKOLBFH_02515

113. Glycero-3-phosphocholine transport via diffusion (extracellular to periplasm)
   Sn-Glycero-3-phosphocholine [extracellular space] ⇌ Sn-Glycero-3-phosphocholine [periplasm]
   Genes: LEKOLBFH_00526 or LEKOLBFH_01278 or LEKOLBFH_01927 or LEKOLBFH_02224 or LEKOLBFH_02320 or LEKOLBFH_02515

114. Glycero-3-phosphoethanolamine transport via diffusion (extracellular to periplasm)
   Sn-Glycero-3-phosphoethanolamine [extracellular space] ⇌ Sn-Glycero-3-phosphoethanolamine [periplasm]
   Genes: LEKOLBFH_00526 or LEKOLBFH_01278 or LEKOLBFH_01927 or LEKOLBFH_02224 or LEKOLBFH_02320 or LEKOLBFH_02515

115. Glycerophoglycerol transport via diffusion (extracellular to periplasm)
   Glycerophosphoglycerol [extracellular space] ⇌ Glycerophosphoglycerol [periplasm]
   Genes: LEKOLBFH_00526 or LEKOLBFH_01278 or LEKOLBFH_01927 or LEKOLBFH_02224 or LEKOLBFH_02320 or LEKOLBFH_02515

116. Glycero-3-phospho-1-inositol transport via diffusion (extracellular to periplasm)
   Sn-Glycero-3-phospho-1-inositol [extracellular space] ⇌ Sn-Glycero-3-phospho-1-inositol [periplasm]
   Genes: LEKOLBFH_00526 or LEKOLBFH_01278 or LEKOLBFH_01927 or LEKOLBFH_02224 or LEKOLBFH_02320 or LEKOLBFH_02515

117. Glycerophosphserine transport via diffusion (extracellular to periplasm)
   Glycerophosphoserine [extracellular space] ⇌ Glycerophosphoserine [periplasm]
   Genes: LEKOLBFH_00526 or LEKOLBFH_01278 or LEKOLBFH_01927 or LEKOLBFH_02224 or LEKOLBFH_02320 or LEKOLBFH_02515

118. Glucose 6-phosphate transport via diffusion (extracellular to periplasm)
   D-Glucose 6-phosphate [extracellular space] ⇌ D-Glucose 6-phosphate [periplasm]
   Genes: LEKOLBFH_00526 or LEKOLBFH_01278 or LEKOLBFH_01927 or LEKOLBFH_02224 or LEKOLBFH_02320 or LEKOLBFH_02515

119. D-galactose 1-phosphate transport via diffusion (extracellular to periplasm)
   Alpha-D-Galactose 1-phosphate [extracellular space] ⇌ Alpha-D-Galactose 1-phosphate [periplasm]
   Genes: LEKOLBFH_00526 or LEKOLBFH_01278 or LEKOLBFH_01927 or LEKOLBFH_02224 or LEKOLBFH_02320 or LEKOLBFH_02515

120. D Galactosamine transport transport via diffusion extracellular to periplasm
   D Galactosamine C6H13NO5 [extracellular space] ⇌ D Galactosamine C6H13NO5 [periplasm]
   Genes: LEKOLBFH_00526 or LEKOLBFH_01278 or LEKOLBFH_01927 or LEKOLBFH_02224

121. Beta D-galactose transport via diffusion (extracellular to periplasm)
   Beta D-Galactose [extracellular space] ⇌ Beta D-Galactose [periplasm]
   Genes: LEKOLBFH_00526 or LEKOLBFH_01278 or LEKOLBFH_01927 or LEKOLBFH_02224 or LEKOLBFH_02320 or LEKOLBFH_02515

122. L-galactonate transport via diffusion (extracellular to periplasm)
   L-Galactonate [extracellular space] ⇌ L-Galactonate [periplasm]
   Genes: LEKOLBFH_00526 or LEKOLBFH_01278 or LEKOLBFH_01927 or LEKOLBFH_02224 or LEKOLBFH_02320 or LEKOLBFH_02515

123. D-galactonate transport via diffusion (extracellular to periplasm)
   D-Galactonate [extracellular space] ⇌ D-Galactonate [periplasm]
   Genes: LEKOLBFH_00526 or LEKOLBFH_01278 or LEKOLBFH_01927 or LEKOLBFH_02224 or LEKOLBFH_02320 or LEKOLBFH_02515

124. D-galactarte transport via diffusion (extracellular to periplasm)
   D-Galactarate [extracellular space] ⇌ D-Galactarate [periplasm]
   Genes: LEKOLBFH_00526 or LEKOLBFH_01278 or LEKOLBFH_01927 or LEKOLBFH_02224 or LEKOLBFH_02320 or LEKOLBFH_02515

125. Galactitol transport via diffusion (extracellular to periplasm)
   Galactitol [extracellular space] ⇌ Galactitol [periplasm]
   Genes: LEKOLBFH_00526 or LEKOLBFH_01278 or LEKOLBFH_01927 or LEKOLBFH_02224 or LEKOLBFH_02320 or LEKOLBFH_02515

126. D-galacturonate transport via diffusion (extracellular to periplasm)
   D-Galacturonate [extracellular space] ⇌ D-Galacturonate [periplasm]
   Genes: LEKOLBFH_00526 or LEKOLBFH_01278 or LEKOLBFH_01552 or LEKOLBFH_01927 or LEKOLBFH_02224 or LEKOLBFH_02320 or LEKOLBFH_02515 or LEKOLBFH_04343

127. D-galactose transport via diffusion (extracellular to periplasm)
   D-Galactose [extracellular space] ⇌ D-Galactose [periplasm]
   Genes: LEKOLBFH_00526 or LEKOLBFH_01278 or LEKOLBFH_01927 or LEKOLBFH_02224 or LEKOLBFH_02320 or LEKOLBFH_02515

128. D-glucosamine 6-phosphate transport via diffusion (extracellular to periplasm)
   D-Glucosamine 6-phosphate [extracellular space] ⇌ D-Glucosamine 6-phosphate [periplasm]
   Genes: LEKOLBFH_00526 or LEKOLBFH_01278 or LEKOLBFH_01927 or LEKOLBFH_02224 or LEKOLBFH_02320 or LEKOLBFH_02515

129. D-glucosamine transport via diffusion (extracellular to periplasm)
   D-Glucosamine [extracellular space] ⇌ D-Glucosamine [periplasm]
   Genes: LEKOLBFH_00526 or LEKOLBFH_01278 or LEKOLBFH_01927 or LEKOLBFH_02224 or LEKOLBFH_02320 or LEKOLBFH_02515

130. Gamma-butyrobetaine transport via diffusion (extracellular to periplasm)
   Gamma-butyrobetaine [extracellular space] ⇌ Gamma-butyrobetaine [periplasm]
   Genes: LEKOLBFH_00526 or LEKOLBFH_01278 or LEKOLBFH_01927 or LEKOLBFH_02224 or LEKOLBFH_02320 or LEKOLBFH_02515

131. GDP transport via diffusion (extracellular to periplasm)
   GDP [extracellular space] ⇌ GDP [periplasm]
   Genes: LEKOLBFH_00526 or LEKOLBFH_01278 or LEKOLBFH_01927 or LEKOLBFH_02224 or LEKOLBFH_02320 or LEKOLBFH_02515

132. D-gluconate transport via diffusion (extracellular to periplasm)
   D-Gluconate [extracellular space] ⇌ D-Gluconate [periplasm]
   Genes: LEKOLBFH_00526 or LEKOLBFH_01278 or LEKOLBFH_01927 or LEKOLBFH_02224 or LEKOLBFH_02320 or LEKOLBFH_02515

133. D-glucarate transport via diffusion (extracellular to periplasm)
   D-Glucarate [extracellular space] ⇌ D-Glucarate [periplasm]
   Genes: LEKOLBFH_00526 or LEKOLBFH_01278 or LEKOLBFH_01927 or LEKOLBFH_02224 or LEKOLBFH_02320 or LEKOLBFH_02515

134. D-glucuronate 1-phosphate transport via diffusion (extracellular to periplasm)
   D-Glucuronate 1-phosphate [extracellular space] ⇌ D-Glucuronate 1-phosphate [periplasm]
   Genes: LEKOLBFH_00526 or LEKOLBFH_01278 or LEKOLBFH_01927 or LEKOLBFH_02224 or LEKOLBFH_02320 or LEKOLBFH_02515

135. D-glucuronat transport via diffusion (extracellular to periplasm)
   D-Glucuronate [extracellular space] ⇌ D-Glucuronate [periplasm]
   Genes: LEKOLBFH_00526 or LEKOLBFH_01278 or LEKOLBFH_01552 or LEKOLBFH_01927 or LEKOLBFH_02224 or LEKOLBFH_02320 or LEKOLBFH_02515 or LEKOLBFH_04343

136. Glucose transport via diffusion (extracellular to periplasm)
   D-Glucose [extracellular space] ⇌ D-Glucose [periplasm]
   Genes: LEKOLBFH_00526 or LEKOLBFH_01242 or LEKOLBFH_01278 or LEKOLBFH_01927 or LEKOLBFH_02224

137. L-glutamine transport via diffusion (extracellular to periplasm)
   L-Glutamine [extracellular space] ⇌ L-Glutamine [periplasm]
   Genes: LEKOLBFH_00526 or LEKOLBFH_01278 or LEKOLBFH_01927 or LEKOLBFH_02224 or LEKOLBFH_02320 or LEKOLBFH_02515

138. L-glutamate transport via diffusion (extracellular to periplasm)
   L-Glutamate [extracellular space] ⇌ L-Glutamate [periplasm]
   Genes: LEKOLBFH_00526 or LEKOLBFH_01278 or LEKOLBFH_01927 or LEKOLBFH_02224 or LEKOLBFH_02320 or LEKOLBFH_02515

139. Glyceraldehyde transport via diffusion (extracellular to periplasm)
   D-Glyceraldehyde [extracellular space] ⇌ D-Glyceraldehyde [periplasm]
   Genes: LEKOLBFH_00526 or LEKOLBFH_01278 or LEKOLBFH_01927 or LEKOLBFH_02224 or LEKOLBFH_02320 or LEKOLBFH_02515

140. Glycine betaine transport via diffusion (extracellular to periplasm)
   Glycine betaine [extracellular space] ⇌ Glycine betaine [periplasm]
   Genes: LEKOLBFH_00526 or LEKOLBFH_01278 or LEKOLBFH_01927 or LEKOLBFH_02224 or LEKOLBFH_02320 or LEKOLBFH_02515